Biosynthesis of siderophore group nonribosomal peptides - Mycobacterium tuberculosis variant bovis BCG ATCC 35743
KEGG pathway mbx01053
Organism: Mycobacterium tuberculosis variant bovis BCG ATCC 35743 (Prokaryotes > Bacteria > Actinomycetota > Mycobacterium)
Derived from the reference map by orthology, which does not show that the pathway is active here.
Only part of this genome's gene assignments is listed here.
Class: Metabolism > Metabolism of terpenoids and polyketides

[Reactions]
Chorismate <=> Isochorismate (R01717, EC 5.4.4.2). Catalysed by isochorismate synthase: BCGT_3083.
2,3-Dihydroxybenzoate => Enterochelin. 6 ATP + 3 2,3-Dihydroxybenzoate + 3 L-Serine <=> Enterochelin + 6 AMP + 6 Diphosphate (R07644, EC 6.3.2.14). Catalysed by enterobactin synthetase component D / holo-[acyl-carrier protein] synthase: BCGT_2625.
Isochorismate => Salicylate. Isochorismate <=> Salicylate + Pyruvate (R06602, EC 4.2.99.21). Catalysed by salicylate synthetase: BCGT_2210.

[Other genes on the map]
BCGT_2208: mycobactin salicyl-AMP ligase [K04787; EC 6.3.2.-]
BCGT_2207: mycobactin phenyloxazoline synthetase [K04788]
BCGT_2204: mycobactin peptide synthetase MbtE [K04789]
BCGT_2206: mycobactin polyketide synthetase MbtC [K04790]
BCGT_2205: mycobactin polyketide synthetase MbtD [K04791]
BCGT_2203: mycobactin peptide synthetase MbtF [K04792]
BCGT_2202: mycobactin lysine-N-oxygenase [K04793]
